model_acaldus2 (ruirnunes/MicrobialCommunity): Peptidoglycan biosynthesis
Organism: an organism or community that the file does not name
12 reactions and 11 genes.

1. trans,trans-Farnesyl diphosphate + 8 Isopentenyl diphosphate => di-trans,poly-cis-Undecaprenyl diphosphate + 8 Diphosphate, EC 2.5.1.31
   8 Isopentenyl diphosphate + trans,trans-Farnesyl diphosphate -> 8 Diphosphate + di-trans,poly-cis-Undecaprenyl diphosphate  (cytoplasmic)
   Genes: Atc_0845

2. di-trans,poly-cis-Undecaprenyl diphosphate + H2O => di-trans,poly-cis-Undecaprenyl phosphate + Orthophosphate, EC 3.6.1.27
   di-trans,poly-cis-Undecaprenyl diphosphate + H2O -> di-trans,poly-cis-Undecaprenyl phosphate + Orthophosphate  (cytoplasmic)
   Genes: Atc_0654

3. UDP-N-acetylmuramoyl-L-alanyl-D-glutamyl-6-carboxy-L-lysyl-D-alanyl-D-alanine + di-trans,poly-cis-Undecaprenyl phosphate => UMP + Undecaprenyl-diphospho-N-acetylmuramoyl-L-alanyl-D-glutamyl-meso-2,6-diaminopimeloyl-D-alanyl-D-alanine, EC 2.7.8.13
   di-trans,poly-cis-Undecaprenyl phosphate + UDP-N-acetylmuramoyl-L-alanyl-D-glutamyl-6-carboxy-L-lysyl-D-alanyl-D-alanine -> Undecaprenyl-diphospho-N-acetylmuramoyl-L-alanyl-D-glutamyl-meso-2,6-diaminopimeloyl-D-alanyl-D-alanine + UMP  (cytoplasmic)
   Genes: Atc_2657

4. Undecaprenyl-diphospho-N-acetylmuramoyl-L-alanyl-D-glutamyl-meso-2,6-diaminopimeloyl-D-alanyl-D-alanine + UDP-N-acetyl-alpha-D-glucosamine <=> Undecaprenyl-diphospho-N-acetylmuramoyl-(N-acetylglucosamine)-L-alanyl-D-glutamyl-meso-2,6-diaminopimeloyl-D-alanyl-D-alanine + UDP, EC 2.4.1.227
   UDP-N-acetyl-alpha-D-glucosamine + Undecaprenyl-diphospho-N-acetylmuramoyl-L-alanyl-D-glutamyl-meso-2,6-diaminopimeloyl-D-alanyl-D-alanine <-> UDP + Undecaprenyl-diphospho-N-acetylmuramoyl-(N-acetylglucosamine)-L-alanyl-D-glutamyl-meso-2,6-diaminopimeloyl-D-alanyl-D-alanine  (cytoplasmic)
   Genes: Atc_2660

5. Phosphoenolpyruvate + UDP-N-acetyl-alpha-D-glucosamine => UDP-N-acetyl-3-(1-carboxyvinyl)-D-glucosamine + Orthophosphate, EC 2.5.1.7
   Phosphoenolpyruvate + UDP-N-acetyl-alpha-D-glucosamine -> Orthophosphate + UDP-N-acetyl-3-(1-carboxyvinyl)-D-glucosamine  (cytoplasmic)
   Genes: Atc_0357

6. UDP-N-acetyl-3-(1-carboxyvinyl)-D-glucosamine + NADPH + H+ => UDP-N-acetylmuramate + NADP+, EC 1.3.1.98
   NADPH + UDP-N-acetyl-3-(1-carboxyvinyl)-D-glucosamine + H+ -> NADP+ + UDP-N-acetylmuramate  (cytoplasmic)
   Genes: Atc_2662

7. ATP + UDP-N-acetylmuramate + L-Alanine => ADP + Orthophosphate + UDP-N-acetylmuramoyl-L-alanine, EC 6.3.2.8
   L-Alanine + ATP + UDP-N-acetylmuramate -> ADP + Orthophosphate + UDP-N-acetylmuramoyl-L-alanine  (cytoplasmic)
   Genes: Atc_2661

8. ATP + UDP-N-acetylmuramoyl-L-alanine + D-Glutamate => ADP + Orthophosphate + UDP-N-acetylmuramoyl-L-alanyl-D-glutamate, EC 6.3.2.9
   D-Glutamate + ATP + UDP-N-acetylmuramoyl-L-alanine -> ADP + UDP-N-acetylmuramoyl-L-alanyl-D-glutamate + Orthophosphate  (cytoplasmic)
   Genes: Atc_2658

9. ATP + UDP-N-acetylmuramoyl-L-alanyl-D-glutamate + meso-2,6-Diaminoheptanedioate => ADP + Orthophosphate + UDP-N-acetylmuramoyl-L-alanyl-gamma-D-glutamyl-meso-2,6-diaminopimelate, EC 6.3.2.13
   UDP-N-acetylmuramoyl-L-alanyl-D-glutamate + ATP + meso-2,6-Diaminoheptanedioate -> ADP + UDP-N-acetylmuramoyl-L-alanyl-gamma-D-glutamyl-meso-2,6-diaminopimelate + Orthophosphate  (cytoplasmic)
   Genes: Atc_2655

10. ATP + UDP-N-acetylmuramoyl-L-alanyl-gamma-D-glutamyl-meso-2,6-diaminopimelate + D-Alanyl-D-alanine => ADP + Orthophosphate + UDP-N-acetylmuramoyl-L-alanyl-D-glutamyl-6-carboxy-L-lysyl-D-alanyl-D-alanine, EC 6.3.2.10
   UDP-N-acetylmuramoyl-L-alanyl-gamma-D-glutamyl-meso-2,6-diaminopimelate + ATP + D-Alanyl-D-alanine -> ADP + UDP-N-acetylmuramoyl-L-alanyl-D-glutamyl-6-carboxy-L-lysyl-D-alanyl-D-alanine + Orthophosphate  (cytoplasmic)
   Genes: Atc_2656

11. NADH + H+ + UDP-N-acetyl-3-(1-carboxyvinyl)-D-glucosamine => NAD+ + UDP-N-acetylmuramate, EC 1.3.1.98
   NADH + UDP-N-acetyl-3-(1-carboxyvinyl)-D-glucosamine + H+ -> NAD+ + UDP-N-acetylmuramate  (cytoplasmic)
   Genes: Atc_2662

12. ATP + 2 D-Alanine => ADP + Orthophosphate + D-Alanyl-D-alanine, EC 6.3.2.4
   2 D-Alanine + ATP -> ADP + Orthophosphate + D-Alanyl-D-alanine  (cytoplasmic)
   Genes: Atc_2663